One subsystem of Olsenella_uli_DSM_7084_SEED_model (Waschina/gapseqEval), a genome-scale metabolic model of Olsenella uli DSM 7084: 10 reactions and 3 genes.
The model file names no subsystems; reactions are grouped by the subsystem or pathway that their identifiers have in BiGG, VMH, KEGG or MetaCyc, so a group may be only a fragment of its pathway.

1. L-Tyrosine:2-oxoglutarate aminotransferase, EC 2.6.1.1, 2.6.1.5, 2.6.1.57
   2-Oxoglutarate + L-Tyrosine <=> L-Glutamate + p-hydroxyphenylpyruvate  (cytosol_0)
   Genes: (fig|633147.4.peg.94 or fig|633147.4.peg.848) or fig|633147.4.peg.94 or (unknown gene and fig|633147.4.peg.1310)

2. all trans octaprenyl diphosphate 4 hydroxybenzoate 3 octaprenyltransferase, EC 2.5.1.-, 2.5.1.39
   4-Hydroxybenzoate + Farnesylfarnesylgeraniol => H+ + PPi + 3-Octaprenyl-4-hydroxybenzoate  (cytosol_0)
   Genes: unknown gene

3. 3 octaprenyl 4 hydroxybenzoate carboxy lyase, EC 4.1.1.-
   H+ + 3-Octaprenyl-4-hydroxybenzoate => CO2 + 2-Octaprenylphenol  (cytosol_0)
   Genes: unknown gene

4. Chorismate hydroxymutase, EC 5.4.4.2, 5.4.99.6
   Chorismate <=> Isochorismate  (cytosol_0)
   Genes: unknown gene

5. O-Succinylbenzoate:CoA ligase (AMP-forming), EC 6.2.1.26
   ATP + Succinylbenzoate + CoA <=> PPi + AMP + H+ + Succinylbenzoyl-CoA  (cytosol_0)
   Genes: unknown gene

6. 1R 6R 6 hydroxy 2 succinylcyclohexa 2 4 diene 1 carboxylate hydrolyase 2 succinylbenzoate forming, EC 4.2.1.113
   Succinylbenzoate + H2O <=> SHCHC  (cytosol_0)
   Genes: unknown gene

7. S adenosyl L methionine 3 all trans octaprenylbenzene 1 2 diol 2 O methyltransferase, EC 2.1.1.222
   2-Octaprenyl-6-hydroxyphenol + S-Adenosyl-L-methionine => 2-Octaprenyl-6-methoxyphenol + S-Adenosyl-homocysteine + H+  (cytosol_0)
   Genes: unknown gene

8. rxn03397_c0, EC 2.1.1.201
   S-Adenosyl-L-methionine + 2-Octaprenyl-6-methoxy-1,4-benzoquinone => 2-Octaprenyl-3-methyl-6-methoxy-1,4-benzoquinone + H+ + S-Adenosyl-homocysteine  (cytosol_0)
   Genes: unknown gene

9. 2 Octaprenyl 3 methyl 6 methoxy 1 4 benzoquinone NADPH2 oxygen oxidoreductase, EC 1.14.13.-
   NADPH + O2 + H+ + 2-Octaprenyl-3-methyl-6-methoxy-1,4-benzoquinone => NADP + 2-Octaprenyl-3-methyl-5-hydroxy-6-methoxy-1,4-benzoquinone + H2O  (cytosol_0)
   Genes: unknown gene

10. 3-demethylubiquinone-9 3-o-methyltransferase, EC 2.1.1.64
   S-Adenosyl-L-methionine + 2-Octaprenyl-3-methyl-5-hydroxy-6-methoxy-1,4-benzoquinone => H+ + Ubiquinone-8 + S-Adenosyl-homocysteine  (cytosol_0)
   Genes: unknown gene

Genes: fig|633147.4.peg.94, fig|633147.4.peg.848, fig|633147.4.peg.1310

Subsystem: Ubiquinone and other terpenoid-quinone biosynthesis